Transport, Inner Membrane in Escherichia coli O157 (genome 1045010.15) (part 1 of 2)
Subsystem of BiGGr 1045010_15, a genome-scale metabolic model of Escherichia coli O157 (genome 1045010.15). It holds 301 reactions and 265 genes.
The model file names no subsystems; reactions are grouped by the subsystem or pathway that their identifiers have in BiGG, VMH, KEGG or MetaCyc, so a group may be only a fragment of its pathway.

reaction | equation | compartment | EC | gene rule | PMID
SUCptspp: sucrose transport via PEP:Pyr  (periplasm) | phosphonatoenolpyruvate [cytosol] + sucrose [periplasm] -> pyruvate [cytosol] + sucrose 6(F)-phosphate(2-) [cytosol] | several | - | PEGABIJF_01462 and PEGABIJF_01464 and PEGABIJF_01463 and PEGABIJF_01451 | -
PYRt2rpp: pyruvate reversible transport via proton symport (periplasm) | hydron [periplasm] + pyruvate [periplasm] <-> hydron [cytosol] + pyruvate [cytosol] | several | - | - | -
AKGt2rpp: 2-oxoglutarate reversible transport via symport (periplasm) | 2-oxoglutarate(2-) [periplasm] + hydron [periplasm] <-> 2-oxoglutarate(2-) [cytosol] + hydron [cytosol] | several | - | PEGABIJF_01294 | -
TRPt2rpp: L-tryptophan reversible transport via proton symport (periplasm) | hydron [periplasm] + L-tryptophan zwitterion [periplasm] <-> hydron [cytosol] + L-tryptophan zwitterion [cytosol] | several | - | PEGABIJF_00702 or PEGABIJF_00035 or PEGABIJF_04617 | -
TYRt2rpp: L-tyrosine reversible transport via proton symport (periplasm) | hydron [periplasm] + L-tyrosine [periplasm] <-> hydron [cytosol] + L-tyrosine [cytosol] | several | - | PEGABIJF_02328 or PEGABIJF_04617 | -
ARBt2rpp: L-arabinose transport via proton symport (periplasm) | aldehydo-L-arabinose [periplasm] + hydron [periplasm] <-> aldehydo-L-arabinose [cytosol] + hydron [cytosol] | several | - | PEGABIJF_01036 | -
ARBt3ipp: L-arabinose transport via proton antiport (periplasm) | aldehydo-L-arabinose [cytosol] + hydron [periplasm] -> aldehydo-L-arabinose [periplasm] + hydron [cytosol] | several | - | PEGABIJF_02814 | -
ARBabcpp: L-arabinose transport via ABC system (periplasm) | aldehydo-L-arabinose [periplasm] + ATP(4-) [cytosol] + H2O [cytosol] -> ADP(3-) [cytosol] + aldehydo-L-arabinose [cytosol] + hydron [cytosol] + phosphate [cytosol] | several | 3.6.3.17 | PEGABIJF_02336 and PEGABIJF_02334 and PEGABIJF_02335 | -
ADEt2rpp: adenine transport via proton symport (reversible) (periplasm) | adenine [periplasm] + hydron [periplasm] <-> adenine [cytosol] + hydron [cytosol] | several | - | PEGABIJF_00188 or PEGABIJF_00030 or PEGABIJF_00080 | -
ALLTNt2rpp: allantoin transport in via proton symport (periplasm) | 1-(5-hydroxy-2-oxo-2,3-dihydroimidazol-4-yl)urea [periplasm] + hydron [periplasm] <-> 1-(5-hydroxy-2-oxo-2,3-dihydroimidazol-4-yl)urea [cytosol] + hydron [cytosol] | several | - | PEGABIJF_04241 | -
ASNt2rpp: L-asparagine reversible transport via proton symport (periplasm) | L-asparagine [periplasm] + hydron [periplasm] <-> L-asparagine [cytosol] + hydron [cytosol] | several | - | PEGABIJF_02896 | -
FUCtpp: L-fucose transport via proton symport (periplasm) | alpha-L-fucose [periplasm] + hydron [periplasm] <-> alpha-L-fucose [cytosol] + hydron [cytosol] | several | - | PEGABIJF_01077 | -
GALCTt2rpp: D-galactarte transport via proton symport, reversible (periplasm) | galactarate(2-) [periplasm] + hydron [periplasm] <-> galactarate(2-) [cytosol] + hydron [cytosol] | several | - | PEGABIJF_01089 or PEGABIJF_00740 | -
ACt2rpp: acetate reversible transport via proton symport (periplasm) | acetate [periplasm] + hydron [periplasm] <-> acetate [cytosol] + hydron [cytosol] | several | - | PEGABIJF_04718 | -
DDGLCNt2rpp: 2-dehydro-3-deoxy-D-gluconate transport via proton symport, reversible (periplasm) | 2-dehydro-3-deoxy-D-gluconate [periplasm] + hydron [periplasm] <-> 2-dehydro-3-deoxy-D-gluconate [cytosol] + hydron [cytosol] | several | - | PEGABIJF_05238 | -
CRNt2rpp: L-carnitine outward transport (H+ antiport) | (R)-carnitine [periplasm] + hydron [periplasm] <-> (R)-carnitine [cytosol] + hydron [cytosol] | several | - | PEGABIJF_05001 | -
CRNDt2rpp: D-carnitine outward transport (H+ antiport) | (S)-carnitine [periplasm] + hydron [periplasm] <-> (S)-carnitine [cytosol] + hydron [cytosol] | several | - | PEGABIJF_05001 | -
CRNt8pp: L-carnitine/D-carnitine antiporter (periplasm) | (S)-carnitine [cytosol] + (R)-carnitine [periplasm] -> (S)-carnitine [periplasm] + (R)-carnitine [cytosol] | several | - | PEGABIJF_04687 | -
CRNDabcpp: D-carnitine transport via ABC system (periplasm) | ATP(4-) [cytosol] + (S)-carnitine [periplasm] + H2O [cytosol] -> ADP(3-) [cytosol] + (S)-carnitine [cytosol] + hydron [cytosol] + phosphate [cytosol] | several | - | PEGABIJF_01204 and PEGABIJF_01206 and PEGABIJF_01205 | -
CTBTt2rpp: cronobetaine outward transport (H+ antiport) | (E)-4-(trimethylammonio)but-2-enoate [periplasm] + hydron [periplasm] <-> (E)-4-(trimethylammonio)but-2-enoate [cytosol] + hydron [cytosol] | several | - | PEGABIJF_05001 | -
PACALDt2rpp: phenylacetaldehyde reversible transport via proton symport (periplasm) | hydron [periplasm] + phenylacetaldehyde [periplasm] <-> hydron [cytosol] + phenylacetaldehyde [cytosol] | several | - | - | -
L_LACt2rpp: L-lactate reversible transport via proton symport (periplasm) | hydron [periplasm] + (S)-lactate [periplasm] <-> hydron [cytosol] + (S)-lactate [cytosol] | several | - | PEGABIJF_00237 | -
INDOLEt2pp: Indole transport via proton symport, irreversible (periplasm) | hydron [cytosol] + 3H-indole [cytosol] -> hydron [periplasm] + 3H-indole [periplasm] | several | - | PEGABIJF_00604 and PEGABIJF_00605 and PEGABIJF_00822 | -
SUCCt2_2pp: succinate transport via proton symport (2 H) (periplasm) | 2 hydron [periplasm] + succinate(2-) [periplasm] -> 2 hydron [cytosol] + succinate(2-) [cytosol] | several | - | PEGABIJF_00318 or PEGABIJF_04718 | -
PROt2rpp: L-proline reversible transport via proton symport (periplasm) | hydron [periplasm] + L-proline [periplasm] <-> hydron [cytosol] + L-proline [cytosol] | several | - | PEGABIJF_05001 or PEGABIJF_04358 | -
FRUURt2rpp: D-fructuronate transport via proton symport, reversible (periplasm) | D-fructofuranuronate [periplasm] + hydron [periplasm] <-> D-fructofuranuronate [cytosol] + hydron [cytosol] | several | - | PEGABIJF_04813 | -
GLYCAt2rpp: D-glycerate transport via proton symport, reversible (periplasm) | D-glycerate [periplasm] + hydron [periplasm] <-> D-glycerate [cytosol] + hydron [cytosol] | several | - | PEGABIJF_00740 or PEGABIJF_01089 | -
GLUt2rpp: L-glutamate transport via proton symport, reversible (periplasm) | L-glutamate(1-) [periplasm] + hydron [periplasm] <-> L-glutamate(1-) [cytosol] + hydron [cytosol] | several | - | PEGABIJF_05037 | -
GLUABUTt7pp: 4-aminobutyrate/glutamate antiport (periplasm) | gamma-aminobutyric acid [cytosol] + L-glutamate(1-) [periplasm] <-> gamma-aminobutyric acid [periplasm] + L-glutamate(1-) [cytosol] | several | - | PEGABIJF_02850 | -
ABUTt2pp: 4-aminobutyrate transport in via proton symport (periplasm) | gamma-aminobutyric acid [periplasm] + hydron [periplasm] -> gamma-aminobutyric acid [cytosol] + hydron [cytosol] | several | - | PEGABIJF_01222 | -
HCINNMt2rpp: 3-hydroxycinnamic acid transport via proton symport, reversible (periplasm) | trans-3-coumarate [periplasm] + hydron [periplasm] <-> trans-3-coumarate [cytosol] + hydron [cytosol] | several | - | PEGABIJF_04403 | -
HISt2rpp: L-histidine reversible transport via proton symport (periplasm) | hydron [periplasm] + L-histidine zwitterion [periplasm] <-> hydron [cytosol] + L-histidine zwitterion [cytosol] | several | - | PEGABIJF_04617 | -
GALURt2rpp: D-galacturonate transport via proton symport, reversible (periplasm) | aldehydo-D-galacturonate [periplasm] + hydron [periplasm] <-> aldehydo-D-galacturonate [cytosol] + hydron [cytosol] | several | - | PEGABIJF_00770 | -
GLCNt2rpp: D-gluconate transport via proton symport, reversible (periplasm) | D-gluconate [periplasm] + hydron [periplasm] <-> D-gluconate [cytosol] + hydron [cytosol] | several | - | PEGABIJF_04813 or PEGABIJF_00447 or PEGABIJF_00474 | -
GLCRt2rpp: D-glucarate transport via proton symport, reversible (periplasm) | D-glucarate(2-) [periplasm] + hydron [periplasm] <-> D-glucarate(2-) [cytosol] + hydron [cytosol] | several | - | PEGABIJF_00740 or PEGABIJF_01089 | -
PPPNt2rpp: 3-phenylpropionate transport via proton symport, reversible (periplasm) | hydron [periplasm] + 3-phenylpropionate [periplasm] <-> hydron [cytosol] + 3-phenylpropionate [cytosol] | several | - | PEGABIJF_01346 | -
GLCURt2rpp: D-glucuronate transport via proton symport, reversible (periplasm) | D-glucopyranuronate [periplasm] + hydron [periplasm] <-> D-glucopyranuronate [cytosol] + hydron [cytosol] | several | - | PEGABIJF_05238 or PEGABIJF_00770 | -
GLYCLTt2rpp: glycolate transport via proton symport, reversible (periplasm) | glycolate [periplasm] + hydron [periplasm] <-> glycolate [cytosol] + hydron [cytosol] | several | - | PEGABIJF_00237 | -
HPPPNt2rpp: 3-(3-hydroxyphenyl)propionate transport via proton symport, reversible (periplasm) | 3-(3-hydroxyphenyl)propanoate [periplasm] + hydron [periplasm] <-> 3-(3-hydroxyphenyl)propanoate [cytosol] + hydron [cytosol] | several | - | PEGABIJF_04403 | -
D_LACt2pp: D-lactate transport via proton symport (periplasm) | hydron [periplasm] + (R)-lactate [periplasm] <-> hydron [cytosol] + (R)-lactate [cytosol] | several | - | PEGABIJF_00237 | -
PHEt2rpp: L-phenylalanine reversible transport via proton symport (periplasm) | hydron [periplasm] + L-phenylalanine zwitterion [periplasm] <-> hydron [cytosol] + L-phenylalanine zwitterion [cytosol] | several | - | PEGABIJF_04196 or PEGABIJF_04617 | -
5MTRtpp: 5-Methylthio-D-ribose transport via proton symport (periplasm) | S-methyl-5-thio-D-ribofuranose [cytosol] + hydron [cytosol] -> S-methyl-5-thio-D-ribofuranose [periplasm] + hydron [periplasm] | several | - | - | -
THMDt2pp: thymidine transport in via proton symport (periplasm) | hydron [periplasm] + thymidine [periplasm] -> hydron [cytosol] + thymidine [cytosol] | several | - | PEGABIJF_00891 or PEGABIJF_01485 | -
3HPPtpp: 3-hydroxypropionate transport via proton symport (periplasm) | 3-hydroxypropionate [cytosol] + hydron [cytosol] -> 3-hydroxypropionate [periplasm] + hydron [periplasm] | several | - | - | -
XYLt2pp: D-xylose transport in via proton symport (periplasm) | hydron [periplasm] + D-xylopyranose [periplasm] -> hydron [cytosol] + D-xylopyranose [cytosol] | several | - | PEGABIJF_05101 | -
4ABZGLUtr: p-aminobenzoyl glutamate:H+ symporter | N-(4-aminobenzoyl)-L-glutamate [periplasm] + hydron [periplasm] <-> N-(4-aminobenzoyl)-L-glutamate [cytosol] + hydron [cytosol] | several | - | PEGABIJF_02966 | -
XTSNt2rpp: Xanthosine transport via proton symport (periplasm) | hydron [periplasm] + xanthosine [periplasm] <-> hydron [cytosol] + xanthosine [cytosol] | several | - | GAP | -
ACACt2pp: acetoacetate transport via proton symport  (periplasm) | acetoacetate [periplasm] + hydron [periplasm] <-> acetoacetate [cytosol] + hydron [cytosol] | several | - | GAP | -
BUTt2rpp: Butyrate transport via proton symport, reversible (periplasm) | butyrate [periplasm] + hydron [periplasm] <-> butyrate [cytosol] + hydron [cytosol] | several | - | GAP | -
IDONt2rpp: L-idonate transport via proton symport, reversible (periplasm) | hydron [periplasm] + L-idonate [periplasm] <-> hydron [cytosol] + L-idonate [cytosol] | several | 3.6.3 | GAP | -
HEXt2rpp: hexanoate transport via proton symport, reversible (periplasm) | hydron [periplasm] + hexanoate [periplasm] <-> hydron [cytosol] + hexanoate [cytosol] | several | - | GAP | -
5DGLCNt2rpp: 5-Dehydro-D-gluconate transport via proton symport, reversible (periplasm) | 5-dehydro-D-gluconate [periplasm] + hydron [periplasm] <-> 5-dehydro-D-gluconate [cytosol] + hydron [cytosol] | several | - | GAP | -
ACNAMt2pp: N-acetylneuraminate proton symport (periplasm) | N-acetyl-beta-neuraminate [periplasm] + hydron [periplasm] -> N-acetyl-beta-neuraminate [cytosol] + hydron [cytosol] | several | - | PEGABIJF_00644 | -
ADNt2pp: adenosine transport in via proton symport (periplasm) | adenosine [periplasm] + hydron [periplasm] -> adenosine [cytosol] + hydron [cytosol] | several | - | PEGABIJF_00891 or PEGABIJF_01485 | -
ASPt2pp: L-aspartate transport in via proton symport (periplasm) | L-aspartate(1-) [periplasm] + hydron [periplasm] -> L-aspartate(1-) [cytosol] + hydron [cytosol] | several | - | PEGABIJF_05037 | -
SUCASPtpp: succinate:aspartate antiporter (periplasm) | L-aspartate(1-) [periplasm] + succinate(2-) [cytosol] <-> L-aspartate(1-) [cytosol] + succinate(2-) [periplasm] | several | - | PEGABIJF_04972 or PEGABIJF_04988 or PEGABIJF_04148 | -
ASPtpp: L-aspartate uptake via facillitated diffusion | L-aspartate(1-) [periplasm] <-> L-aspartate(1-) [cytosol] | several | - | PEGABIJF_03166 | -
SUCFUMtpp: succinate:fumarate antiporter (periplasm) | fumarate(2-) [periplasm] + succinate(2-) [cytosol] <-> fumarate(2-) [cytosol] + succinate(2-) [periplasm] | several | - | PEGABIJF_04988 or PEGABIJF_04148 or PEGABIJF_04972 | -
FUMt1pp: fumarate transport via diffusion in (periplasm) | fumarate(2-) [periplasm] <-> fumarate(2-) [cytosol] | several | - | PEGABIJF_03166 | -
TARTRt7pp: Tartrate/succinate antiporter (periplasm) | succinate(2-) [cytosol] + L-tartrate(2-) [periplasm] <-> succinate(2-) [periplasm] + L-tartrate(2-) [cytosol] | several | - | PEGABIJF_00800 | -
SUCCt2_3pp: Succintate transport via proton symport (3 H) (periplasm) | 3 hydron [periplasm] + succinate(2-) [periplasm] -> 3 hydron [cytosol] + succinate(2-) [cytosol] | several | - | PEGABIJF_04988 or PEGABIJF_04972 | -
CITt7pp: Citrate transport via succinate antiport (periplasm) | citrate(3-) [periplasm] + succinate(2-) [cytosol] -> citrate(3-) [cytosol] + succinate(2-) [periplasm] | several | - | PEGABIJF_04157 | -
CITt3pp: citrate transport out via proton antiport (periplasm) | citrate(3-) [cytosol] + hydron [periplasm] -> citrate(3-) [periplasm] + hydron [cytosol] | several | - | - | -
SUCMALtpp: succinate:malate antiporter (periplasm) | (S)-malate(2-) [periplasm] + succinate(2-) [cytosol] <-> (S)-malate(2-) [cytosol] + succinate(2-) [periplasm] | several | - | PEGABIJF_04972 or PEGABIJF_04988 or PEGABIJF_04148 | -
MALt3pp: L-malate transport out via proton antiport (periplasm) | hydron [periplasm] + (S)-malate(2-) [cytosol] -> hydron [cytosol] + (S)-malate(2-) [periplasm] | several | - | - | -
MALt2_2pp: Malate transport via proton symport (2 H) (periplasm) | 2 hydron [periplasm] + (S)-malate(2-) [periplasm] -> 2 hydron [cytosol] + (S)-malate(2-) [cytosol] | several | - | PEGABIJF_00318 | -
MALt2_3pp: Malate transport via proton symport (3 H) (periplasm) | 3 hydron [periplasm] + (S)-malate(2-) [periplasm] -> 3 hydron [cytosol] + (S)-malate(2-) [cytosol] | several | - | PEGABIJF_04988 or PEGABIJF_04972 | -
SUCTARTtpp: succinate:D-tartrate antiporter (periplasm) | succinate(2-) [cytosol] + D-tartrate(2-) [periplasm] <-> succinate(2-) [periplasm] + D-tartrate(2-) [cytosol] | several | - | PEGABIJF_04988 | -
SUCCt1pp: succinate transport via diffusion in (periplasm) | succinate(2-) [periplasm] <-> succinate(2-) [cytosol] | several | - | PEGABIJF_03166 | -
ASPt2_2pp: Aspartate transport via proton symport (2 H) (periplasm) | L-aspartate(1-) [periplasm] + 2 hydron [periplasm] -> L-aspartate(1-) [cytosol] + 2 hydron [cytosol] | several | - | PEGABIJF_00318 | -
ASPt2_3pp: L-asparate transport via proton symport (3 H) (periplasm) | L-aspartate(1-) [periplasm] + 3 hydron [periplasm] -> L-aspartate(1-) [cytosol] + 3 hydron [cytosol] | several | - | PEGABIJF_04972 or PEGABIJF_04988 | -
DGSNt2pp: deoxyguanosine transport in via proton symport (periplasm) | 2'-deoxyguanosine [periplasm] + hydron [periplasm] -> 2'-deoxyguanosine [cytosol] + hydron [cytosol] | several | - | PEGABIJF_00891 | -
DINSt2pp: deoxyinosine transport in via proton symport (periplasm) | 2'-deoxyinosine [periplasm] + hydron [periplasm] -> 2'-deoxyinosine [cytosol] + hydron [cytosol] | several | - | PEGABIJF_00891 | -
DURIt2pp: deoxyuridine transport in via proton symport (periplasm) | 2'-deoxyuridine [periplasm] + hydron [periplasm] -> 2'-deoxyuridine [cytosol] + hydron [cytosol] | several | - | PEGABIJF_01485 or PEGABIJF_00891 | -
GALt2pp: D-galactose transport in via proton symport (periplasm) | alpha-D-galactose [periplasm] + hydron [periplasm] -> alpha-D-galactose [cytosol] + hydron [cytosol] | several | - | PEGABIJF_00912 | -
FUMt2_2pp: Fumarate transport via proton symport (2 H) (periplasm) | fumarate(2-) [periplasm] + 2 hydron [periplasm] -> fumarate(2-) [cytosol] + 2 hydron [cytosol] | several | - | PEGABIJF_00318 | -
FUMt2_3pp: Fumarate transport via proton symport (3 H) (periplasm) | fumarate(2-) [periplasm] + 3 hydron [periplasm] -> fumarate(2-) [cytosol] + 3 hydron [cytosol] | several | - | PEGABIJF_04972 or PEGABIJF_04988 or PEGABIJF_04148 | -
CSNt2pp: cytosine transport in via proton symport (periplasm) | cytosine [periplasm] + hydron [periplasm] -> cytosine [cytosol] + hydron [cytosol] | several | - | PEGABIJF_04422 | -
CYNTt2pp: Cyanate transport via proton symport (periplasm) | cyanate [periplasm] + hydron [periplasm] -> cyanate [cytosol] + hydron [cytosol] | several | - | PEGABIJF_04417 | -
CYTDt2pp: cytidine transport in via proton symport (periplasm) | cytidine [periplasm] + hydron [periplasm] -> cytidine [cytosol] + hydron [cytosol] | several | - | PEGABIJF_01485 or PEGABIJF_00891 | -
DADNt2pp: deoxyadenosine transport in via proton symport (periplasm) | 2'-deoxyadenosine [periplasm] + hydron [periplasm] -> 2'-deoxyadenosine [cytosol] + hydron [cytosol] | several | - | PEGABIJF_01485 or PEGABIJF_00891 | -
DCYTt2pp: deoxycytidine transport in via proton symport (periplasm) | 2'-deoxycytidine [periplasm] + hydron [periplasm] -> 2'-deoxycytidine [cytosol] + hydron [cytosol] | several | - | PEGABIJF_01485 or PEGABIJF_00891 | -
CADVtpp: Lysine/Cadaverine antiporter (periplasm) | cadaverine(2+) [cytosol] + hydron [periplasm] + L-lysinium(1+) [periplasm] -> cadaverine(2+) [periplasm] + hydron [cytosol] + L-lysinium(1+) [cytosol] | several | - | PEGABIJF_04978 | -
LYSt3pp: L-lysine transport out via proton antiport (cytoplasm to periplasm) | hydron [periplasm] + L-lysinium(1+) [cytosol] -> hydron [cytosol] + L-lysinium(1+) [periplasm] | several | - | PEGABIJF_00935 or PEGABIJF_03831 | -
LYSabcpp: L-lysine transport via ABC system (periplasm) | ATP(4-) [cytosol] + H2O [cytosol] + L-lysinium(1+) [periplasm] -> ADP(3-) [cytosol] + hydron [cytosol] + L-lysinium(1+) [cytosol] + phosphate [cytosol] | several | 3.6.3.21 | PEGABIJF_01635 and PEGABIJF_01637 and PEGABIJF_01633 and PEGABIJF_01636 | -
LYSt2pp: L-lysine transport in via proton symport (periplasm) | hydron [periplasm] + L-lysinium(1+) [periplasm] -> hydron [cytosol] + L-lysinium(1+) [cytosol] | several | - | PEGABIJF_01782 | -
FEENTERtpp: enterochelin transport (secretion) | enterobactin [cytosol] + hydron [periplasm] -> enterobactin [periplasm] + hydron [cytosol] | several | - | PEGABIJF_04179 | -
PTRCt2pp: putrescine transport in via proton symport | hydron [periplasm] + 1,4-butanediammonium [periplasm] -> hydron [cytosol] + 1,4-butanediammonium [cytosol] | several | - | PEGABIJF_04083 or PEGABIJF_03010 or PEGABIJF_02043 | -
PTRCORNt7pp: putrescine/ornithine antiporter (periplasm) | L-ornithinium(1+) [cytosol] + 1,4-butanediammonium [periplasm] <-> L-ornithinium(1+) [periplasm] + 1,4-butanediammonium [cytosol] | several | - | PEGABIJF_04083 | -
ORNabcpp: ornithine transport via ABC system (periplasm) | ATP(4-) [cytosol] + H2O [cytosol] + L-ornithinium(1+) [periplasm] -> ADP(3-) [cytosol] + hydron [cytosol] + L-ornithinium(1+) [cytosol] + phosphate [cytosol] | several | 3.6.3.21 | PEGABIJF_01636 and PEGABIJF_01635 and PEGABIJF_01637 and PEGABIJF_01633 | -
ARGORNt7pp: arginine/ornithine antiporter (periplasm) | L-argininium(1+) [periplasm] + L-ornithinium(1+) [cytosol] <-> L-argininium(1+) [cytosol] + L-ornithinium(1+) [periplasm] | several | - | PEGABIJF_02639 | -
ARGAGMt7pp: Arginine/agmatine antiport (periplasm) | agmatinium(2+) [cytosol] + L-argininium(1+) [periplasm] <-> agmatinium(2+) [periplasm] + L-argininium(1+) [cytosol] | several | - | PEGABIJF_04996 | -
ARGt3pp: L-arginine transport out via proton antiport (cytoplasm to periplasm) | L-argininium(1+) [cytosol] + hydron [periplasm] -> L-argininium(1+) [periplasm] + hydron [cytosol] | several | - | PEGABIJF_00935 | -
ARGabcpp: L-arginine transport via ABC system (periplasm) | L-argininium(1+) [periplasm] + ATP(4-) [cytosol] + H2O [cytosol] -> ADP(3-) [cytosol] + L-argininium(1+) [cytosol] + hydron [cytosol] + phosphate [cytosol] | several | 3.6.3.21 | (PEGABIJF_01635 and PEGABIJF_01637 and PEGABIJF_01633 and PEGABIJF_01636) or (PEGABIJF_03842 and PEGABIJF_03847 and PEGABIJF_03843 and PEGABIJF_03844 and PEGABIJF_03845) | -
LIPOt2pp: Lipoate transport via proton symport (periplasm) | hydron [periplasm] + (R)-lipoic acid [periplasm] -> hydron [cytosol] + (R)-lipoic acid [cytosol] | several | - | - | -
SKMt2pp: shikimate transport in via proton symport (periplasm) | hydron [periplasm] + shikimate [periplasm] -> hydron [cytosol] + shikimate [cytosol] | several | - | PEGABIJF_02165 | -
MELIBt2pp: melibiose transport in via symport (periplasm) | hydron [periplasm] + melibiose [periplasm] -> hydron [cytosol] + melibiose [cytosol] | several | - | PEGABIJF_04991 or PEGABIJF_04415 | -
MELIBt3ipp: melibiose transport in via antiport (periplasm) | hydron [periplasm] + melibiose [cytosol] -> hydron [cytosol] + melibiose [periplasm] | several | - | PEGABIJF_02814 | -
RMNtpp: L-rhamnose transport via proton symport (periplasm) | hydron [periplasm] + L-rhamnopyranose [periplasm] -> hydron [cytosol] + L-rhamnopyranose [cytosol] | several | - | PEGABIJF_05241 | -
INSt2pp: inosine transport in via proton symport (periplasm) | hydron [periplasm] + inosine [periplasm] -> hydron [cytosol] + inosine [cytosol] | several | - | PEGABIJF_00891 or PEGABIJF_01485 | -
INSt3pp: inosine transport out via proton antiport (perisplasm) | hydron [periplasm] + inosine [cytosol] -> hydron [cytosol] + inosine [periplasm] | several | - | PEGABIJF_00085 | -
LYXt2pp: L-Lyxose transport via proton symport (periplasm) | hydron [periplasm] + L-lyxopyranose [periplasm] -> hydron [cytosol] + L-lyxopyranose [cytosol] | several | - | PEGABIJF_05241 | -
LCTSt3ipp: Lactose transport via proton aniport (periplasm) | hydron [periplasm] + lactose [cytosol] -> hydron [cytosol] + lactose [periplasm] | several | - | PEGABIJF_02814 or PEGABIJF_01768 | -
LCTStpp: Lactose transport via proton symport (periplasm) | hydron [periplasm] + lactose [periplasm] -> hydron [cytosol] + lactose [cytosol] | several | - | PEGABIJF_04415 | -
GLCt2pp: D-glucose transport in via proton symport (periplasm) | D-glucopyranose [periplasm] + hydron [periplasm] -> D-glucopyranose [cytosol] + hydron [cytosol] | several | - | PEGABIJF_00912 | -
XANt2pp: xanthine transport in via proton symport (periplasm) | hydron [periplasm] + 7H-xanthine [periplasm] -> hydron [cytosol] + 7H-xanthine [cytosol] | several | - | PEGABIJF_00974 or PEGABIJF_00188 or PEGABIJF_00969 | -
XANtpp: xanthine reversible transport (periplasm) | 7H-xanthine [periplasm] <-> 7H-xanthine [cytosol] | several | - | - | -
GUAt2pp: guanine transport in via proton symport (periplasm) | guanine [periplasm] + hydron [periplasm] -> guanine [cytosol] + hydron [cytosol] | several | - | PEGABIJF_00188 | -
GUAtpp: Guanine transport via diffusion (periplasm) | guanine [periplasm] <-> guanine [cytosol] | several | - | PEGABIJF_00972 or PEGABIJF_05050 | -
FORt2pp: formate transport via proton symport (uptake only, periplasm) | formate [periplasm] + hydron [periplasm] -> formate [cytosol] + hydron [cytosol] | several | - | PEGABIJF_03764 or PEGABIJF_01395 | -
FORtppi: formate transport via diffusion (cytoplasm to periplasm) | formate [cytosol] -> formate [periplasm] | several | - | PEGABIJF_03764 or PEGABIJF_01395 | -
MNt2pp: manganese (Mn+2) transport in via proton symport (periplasm) | hydron [periplasm] + manganese(2+) [periplasm] -> hydron [cytosol] + manganese(2+) [cytosol] | several | - | PEGABIJF_01486 | -
HOMt2pp: L-homoserineserine efflux via proton symport | hydron [periplasm] + L-homoserine [cytosol] -> hydron [cytosol] + L-homoserine [periplasm] | several | - | PEGABIJF_03901 or PEGABIJF_05329 | -
URAt2pp: uracil transport in via proton symport (periplasm) | hydron [periplasm] + uracil [periplasm] -> hydron [cytosol] + uracil [cytosol] | several | - | PEGABIJF_01390 or PEGABIJF_03597 | -
URAtpp: uracil export via facillitated diffusion (periplasm) | uracil [cytosol] -> uracil [periplasm] | several | - | - | -
GSNt2pp: guanosine transport in via proton symport (periplasm) | guanosine [periplasm] + hydron [periplasm] -> guanosine [cytosol] + hydron [cytosol] | several | - | PEGABIJF_00891 | -
GSNt3pp: guanosine transport out via proton antiport (periplasm) | guanosine [cytosol] + hydron [periplasm] -> guanosine [periplasm] + hydron [cytosol] | several | - | PEGABIJF_00085 | -
GLYBt2pp: Glycine betaine transport via proton symport (periplasm) | glycine betaine [periplasm] + hydron [periplasm] -> glycine betaine [cytosol] + hydron [cytosol] | several | - | PEGABIJF_02434 or PEGABIJF_05001 | -
GLYBt3pp: Glycine betaine transport via proton antiport (periplasm) | glycine betaine [cytosol] + hydron [periplasm] -> glycine betaine [periplasm] + hydron [cytosol] | several | - | PEGABIJF_03261 | -
GLYBabcpp: Glycine betaine transport via ABC system (periplasm) | ATP(4-) [cytosol] + glycine betaine [periplasm] + H2O [cytosol] -> ADP(3-) [cytosol] + glycine betaine [cytosol] + hydron [cytosol] + phosphate [cytosol] | several | - | (PEGABIJF_01812 and PEGABIJF_01814 and PEGABIJF_01813 and PEGABIJF_01815) or (PEGABIJF_01206 and PEGABIJF_01204 and PEGABIJF_01205) | -
DSERt2pp: D-serine transport in via proton symport (periplasm) | hydron [periplasm] + D-serine [periplasm] -> hydron [cytosol] + D-serine [cytosol] | several | - | PEGABIJF_04901 | -
THRt2pp: L-threonine efflux transport via proton antiport (periplasm) | hydron [periplasm] + L-threonine zwitterion [cytosol] -> hydron [cytosol] + L-threonine zwitterion [periplasm] | several | - | PEGABIJF_03901 or PEGABIJF_05330 | -
THRabcpp: L-threonine transport via ABC system (periplasm) | ATP(4-) [cytosol] + H2O [cytosol] + L-threonine zwitterion [periplasm] -> ADP(3-) [cytosol] + hydron [cytosol] + phosphate [cytosol] + L-threonine zwitterion [cytosol] | several | - | PEGABIJF_00429 and PEGABIJF_00430 and PEGABIJF_00423 and PEGABIJF_00428 and PEGABIJF_00431 | -
THRt4pp: L-threonine  via sodium symport (periplasm) | sodium(1+) [periplasm] + L-threonine zwitterion [periplasm] -> sodium(1+) [cytosol] + L-threonine zwitterion [cytosol] | several | - | PEGABIJF_00774 | -
THRt2rpp: L-threonine reversible transport via proton symport (periplasm) | hydron [periplasm] + L-threonine zwitterion [periplasm] -> hydron [cytosol] + L-threonine zwitterion [cytosol] | several | - | PEGABIJF_00749 | -
OROTt2_2pp: Orotate transport via proton symport (2 H) (periplasm) | 2 hydron [periplasm] + orotate [periplasm] -> 2 hydron [cytosol] + orotate [cytosol] | several | - | PEGABIJF_00318 | -
MALDt2_2pp: D-Malate transport via proton symport (2 H) (periplasm) | 2 hydron [periplasm] + (R)-malate(2-) [periplasm] -> 2 hydron [cytosol] + (R)-malate(2-) [cytosol] | several | - | PEGABIJF_00318 | -
CHLt2pp: choline transport via proton symport (periplasm) | choline [periplasm] + hydron [periplasm] -> choline [cytosol] + hydron [cytosol] | several | - | PEGABIJF_04450 or PEGABIJF_02434 | -
CHLt3pp: choline transport via proton antiport (periplasm) | choline [cytosol] + hydron [periplasm] -> choline [periplasm] + hydron [cytosol] | several | - | PEGABIJF_03261 | -
CHLabcpp: choline transport via ABC system (periplasm) | ATP(4-) [cytosol] + choline [periplasm] + H2O [cytosol] -> ADP(3-) [cytosol] + choline [cytosol] + hydron [cytosol] + phosphate [cytosol] | several | - | PEGABIJF_01814 and PEGABIJF_01815 and PEGABIJF_01812 and PEGABIJF_01813 | -
FRULYSt2pp: Fructoselysine transport via proton symport (periplasm) | fructosyllysine(1+) [periplasm] + hydron [periplasm] -> fructosyllysine(1+) [cytosol] + hydron [cytosol] | several | - | PEGABIJF_00511 | -
PSCLYSt2pp: psicoselysine transport via proton symport (periplasm) | hydron [periplasm] + psicosyllysine(1+) [periplasm] -> hydron [cytosol] + psicosyllysine(1+) [cytosol] | several | - | PEGABIJF_00511 | -
PHEtipp: L-phenylalanine transport out (periplasm) | L-phenylalanine zwitterion [cytosol] -> L-phenylalanine zwitterion [periplasm] | several | - | PEGABIJF_02871 | -
TYRtipp: L-tyrosine transport out (periplasm) | L-tyrosine [cytosol] -> L-tyrosine [periplasm] | several | - | PEGABIJF_02871 | -
TRPtipp: L-tryptophan transport out (periplasm) | L-tryptophan zwitterion [cytosol] -> L-tryptophan zwitterion [periplasm] | several | - | PEGABIJF_02871 | -
TAURabcpp: taurine transport via ABC system (periplasm) | ATP(4-) [cytosol] + H2O [cytosol] + taurine [periplasm] -> ADP(3-) [cytosol] + hydron [cytosol] + phosphate [cytosol] + taurine [cytosol] | several | 3.6.3.36 | PEGABIJF_04392 and PEGABIJF_04390 and PEGABIJF_04391 | -
NMNt7pp: NMN transport via NMN glycohydrolase (periplasm) | H2O [cytosol] + NMN(-) [periplasm] -> hydron [cytosol] + nicotinamide [cytosol] + D-ribofuranose 5-phosphate(2-) [cytosol] | several | 3.2.2.14 | - | -
THMabcpp: thiamine transport via ABC system (periplasm) | ATP(4-) [cytosol] + H2O [cytosol] + thiamine(1+) [periplasm] -> ADP(3-) [cytosol] + hydron [cytosol] + phosphate [cytosol] + thiamine(1+) [cytosol] | several | - | PEGABIJF_04660 and PEGABIJF_04658 and PEGABIJF_04659 | -
TREptspp: trehalose transport via PEP:Pyr PTS (periplasm) | phosphonatoenolpyruvate [cytosol] + alpha,alpha-trehalose [periplasm] -> pyruvate [cytosol] + alpha,alpha-trehalose 6-phosphate(2-) [cytosol] | several | 2.7.1.69 | PEGABIJF_01462 and PEGABIJF_04871 and PEGABIJF_01463 and PEGABIJF_01464 | -
XYLabcpp: D-xylose transport via ABC system (periplasm) | ATP(4-) [cytosol] + H2O [cytosol] + D-xylopyranose [periplasm] -> ADP(3-) [cytosol] + hydron [cytosol] + phosphate [cytosol] + D-xylopyranose [cytosol] | several | - | PEGABIJF_00269 and PEGABIJF_00271 and PEGABIJF_00270 | -
CBL1abcpp: Cob(1)alamin transport via ABC system (periplasm) | ATP(4-) [cytosol] + cob(I)alamin(1-) [periplasm] + H2O [cytosol] -> ADP(3-) [cytosol] + cob(I)alamin(1-) [cytosol] + hydron [cytosol] + phosphate [cytosol] | several | 3.6.3.33 | PEGABIJF_02528 and PEGABIJF_04571 and PEGABIJF_02526 | -
ACGAptspp: N-Acetyl-D-glucosamine transport via PEP:Pyr PTS  (periplasm) | N-acetyl-D-glucosamine [periplasm] + phosphonatoenolpyruvate [cytosol] -> N-acetyl-D-glucosamine 6-phosphate(2-) [cytosol] + pyruvate [cytosol] | several | - | (PEGABIJF_01463 and PEGABIJF_01462 and PEGABIJF_01464 and PEGABIJF_03382) or (PEGABIJF_01464 and PEGABIJF_01463 and PEGABIJF_04094) | -
ACMANAptspp: N-acetyl-D-mannosamine transport via PTS  (periplasm) | N-acetyl-D-mannosamine [periplasm] + phosphonatoenolpyruvate [cytosol] -> N-acetyl-D-mannopyranosamine 6-phosphate(2-) [cytosol] + pyruvate [cytosol] | several | - | PEGABIJF_01464 and PEGABIJF_02417 and PEGABIJF_01463 and PEGABIJF_02418 and PEGABIJF_02416 | -
DAPabcpp: M-diaminopimelic acid ABC transport (periplasm) | meso-2,6-diaminopimelic acid dizwitterion [periplasm] + ATP(4-) [cytosol] + H2O [cytosol] -> meso-2,6-diaminopimelic acid dizwitterion [cytosol] + ADP(3-) [cytosol] + hydron [cytosol] + phosphate [cytosol] | several | - | - | -
ACt4pp: Na+/Acetate symport (periplasm) | acetate [periplasm] + sodium(1+) [periplasm] -> acetate [cytosol] + sodium(1+) [cytosol] | several | - | PEGABIJF_05047 | -
DHAtpp: Dihydroxyacetone transport via facilitated diffusion (periplasm) | dihydroxyacetone [periplasm] <-> dihydroxyacetone [cytosol] | several | - | - | -
ASPabcpp: L-aspartate transport via ABC system (periplasm) | L-aspartate(1-) [periplasm] + ATP(4-) [cytosol] + H2O [cytosol] -> ADP(3-) [cytosol] + L-aspartate(1-) [cytosol] + hydron [cytosol] + phosphate [cytosol] | several | 3.6.3.21 | PEGABIJF_04114 and PEGABIJF_04116 and PEGABIJF_04113 and PEGABIJF_04115 | -
HYXNtpp: Hypoxanthine transport (periplasm) | hypoxanthine [periplasm] <-> hypoxanthine [cytosol] | several | - | PEGABIJF_05050 or PEGABIJF_00972 | -
NACtpp: Nicotinic acid uptake (periplasm) | nicotinate [periplasm] -> nicotinate [cytosol] | several | - | - | -
CRNt7pp: Carnitine/butyrobetaine antiporter (periplasm) | (R)-carnitine [periplasm] + 4-(trimethylammonio)butanoate [cytosol] -> (R)-carnitine [cytosol] + 4-(trimethylammonio)butanoate [periplasm] | several | - | PEGABIJF_04687 | -
FRUptspp: D-fructose transport via PEP:Pyr PTS (periplasm) | beta-D-fructofuranose [periplasm] + phosphonatoenolpyruvate [cytosol] -> beta-D-fructofuranose 1-phosphate(2-) [cytosol] + pyruvate [cytosol] | several | - | PEGABIJF_01464 and PEGABIJF_01771 and PEGABIJF_01769 and PEGABIJF_01463 | -
SBTptspp: D-sorbitol transport via PEP:Pyr PTS (periplasm) | phosphonatoenolpyruvate [cytosol] + D-glucitol [periplasm] -> pyruvate [cytosol] + D-glucitol 6-phosphate(2-) [cytosol] | several | - | PEGABIJF_01463 and PEGABIJF_01179 and PEGABIJF_01180 and PEGABIJF_01182 and PEGABIJF_01464 | -
BUTSO3abcpp: butanesulfonate transport via ABC system (periplasm) | ATP(4-) [cytosol] + butane-1-sulfonate [periplasm] + H2O [cytosol] -> ADP(3-) [cytosol] + butane-1-sulfonate [cytosol] + hydron [cytosol] + phosphate [cytosol] | several | - | (PEGABIJF_03734 and PEGABIJF_03735 and PEGABIJF_03732) or (PEGABIJF_04391 and PEGABIJF_04392 and PEGABIJF_04390) | -
ETHSO3abcpp: ethanesulfonate transport via ABC system (periplasm) | ATP(4-) [cytosol] + ethanesulfonate [periplasm] + H2O [cytosol] -> ADP(3-) [cytosol] + ethanesulfonate [cytosol] + hydron [cytosol] + phosphate [cytosol] | several | - | PEGABIJF_03734 and PEGABIJF_03735 and PEGABIJF_03732 | -
SULFACabcpp: sulfoacetate transport via ABC system (periplasm) | ATP(4-) [cytosol] + H2O [cytosol] + sulfonatoacetate [periplasm] -> ADP(3-) [cytosol] + hydron [cytosol] + phosphate [cytosol] + sulfonatoacetate [cytosol] | several | - | PEGABIJF_03734 and PEGABIJF_03735 and PEGABIJF_03732 | -
PHEMEabcpp: protoheme transport via ABC system (periplasm) | ATP(4-) [cytosol] + H2O [cytosol] + ferroheme b(2-) [cytosol] -> ADP(3-) [cytosol] + hydron [cytosol] + ferroheme b(2-) [periplasm] + phosphate [cytosol] | several | 3.6.3.41 | PEGABIJF_01741 and PEGABIJF_01740 and PEGABIJF_01742 and PEGABIJF_01739 and PEGABIJF_01738 | -
METSOX1abcpp: L-methionine S-oxide transport via ABC system (periplasm) | ATP(4-) [cytosol] + H2O [cytosol] + L-methionine (S)-S-oxide [periplasm] -> ADP(3-) [cytosol] + hydron [cytosol] + L-methionine (S)-S-oxide [cytosol] + phosphate [cytosol] | several | - | - | -
ISETACabcpp: isethionate transport via ABC system (periplasm) | ATP(4-) [cytosol] + H2O [cytosol] + isethionate [periplasm] -> ADP(3-) [cytosol] + hydron [cytosol] + isethionate [cytosol] + phosphate [cytosol] | several | - | (PEGABIJF_04392 and PEGABIJF_04391 and PEGABIJF_04390) or (PEGABIJF_03735 and PEGABIJF_03734 and PEGABIJF_03732) | -